blankName (QuantitativeBiology/ai-hackathon-humangem): Sulfur metabolism
Organism: Homo sapiens
10 reactions and 10 genes.

reaction | equation | compartment | EC | gene rule | PMID
MAR03861: 3-sulfino-L-alanine:2-oxoglutarate aminotransferase | 3-sulfinoalanine + AKG + H+ → 3-sulfinylpyruvic acid + glutamate | cytosol | 2.6.1.1 | GOT1 | -
MAR03851 | 3-sulfinylpyruvic acid + H2O → H+ + pyruvate + sulfite | cytosol | - | - | -
MAR03866 | 3-sulfinylpyruvic acid + H2O → H+ + pyruvate + sulfite | mitochondria | - | - | -
MAR03915 | SAM + THF → 5-methyl-THF + SAH | cytosol | 2.1.1.8 | HNMT | -
MAR04187: 3'-phospho-5'-adenylyl sulfate 3'-phosphohydrolase | H2O + PAPS → adenylyl sulfate + Pi | cytosol | 3.1.3.7 | BPNT2 or BPNT1 | 10224133
MAR04188 | 2 H+ + 4 NADPH + PAPS → activated sulphur + 3 H2O + 4 NADP+ + PAP | cytosol | - | - | -
MAR04084: adenosine-3',5'-bisphosphate 3'-phosphohydrolase | H2O + PAP → AMP + Pi | cytosol | 3.1.3.7 | BPNT2 or BPNT1 | 10224133
MAR04701: S-adenosyl-L-methionine:sarcosine N-methyltransferase | dimethylglycine + H+ + SAH → SAM + sarcosine | cytosol | 1.5.8.4 | SARDH or DMGDH | -
MAR04840 | H2O + H2S2O3 → 2 H+ + H2S + sulfate | cytosol | 1.1.1.50 | - | -
MAR04842 | SAM → activated methyl group + SAH | cytosol | 1.2.1.5 | ALDH3B1 or ALDH3A1 or ALDH3B2 or ALDH1A3 | -